Cardiolipin Biosynthesis CL(19:0/14:0/19:0/14:0) (SMP0671536)

Organism: Escherichia coli O6:H1 (strain CFT073 / ATCC 700928 / UPEC)
Category: Metabolite Pathway / Metabolic

Summary
Phospholipids are membrane components in E. coli. The major phospholipids of E. coli are phosphatidylethanolamine, phosphatidylglycerol, and cardiolipin. All phospholipids contain sn-glycerol-3-phosphate esterified with fatty acids at the sn-1 and sn-2 positions. The reaction starts from a glycerone phosphate (dihydroxyacetone phosphate) produced in glycolysis. The glycerone phosphate is transformed into an sn-glycerol 3-phosphate (glycerol 3 phosphate) by NADPH-driven glycerol-3-phosphate dehydrogenase. sn-Glycerol 3-phosphate is transformed to a 1-acyl-sn-glycerol 3-phosphate (lysophosphatidic acid). This can be achieved by an sn-glycerol-3-phosphate acyltransferase that interacts either with a long-chain acyl-CoA or with an acyl-[acp]. The 1-acyl-sn-glycerol 3-phosphate is transformed into a 1,2-diacyl-sn-glycerol 3-phosphate (phosphatidic acid) through a 1-acylglycerol-3-phosphate O-acyltransferase. This compound is then converted into a CPD-diacylglycerol through a CTP phosphatidate cytididyltransferase. CPD-diacylglycerol can be transformed either into an L-1-phosphatidylserine or an L-1-phosphatidylglycerol-phosphate through a phosphatidylserine synthase or a phosphatidylglycerophosphate synthase, respectively. The L-1-phosphatidylserine transforms into L-1-phosphatidylethanolamine through a phosphatidylserine decarboxylase. On the other hand, L-1-phosphatidylglycerol-phosphate gets transformed into an L-1-phosphatidyl-glycerol through a phosphatidylglycerophosphatase. These 2 products combine to produce a cardiolipin and an ethanolamine. The L-1 phosphatidyl-glycerol can also interact with cardiolipin synthase resulting in a glycerol and a cardiolipin.

References
PMID 8041620, PMID 9278503, PMID 16738553, PMID 10074094, PMID 6251087, PMID 6997313, PMID 1557036, PMID 2995358, PMID 2002065, PMID 9205837, PMID 3042771, PMID 7610040, PMID 3003065, PMID 8195097, PMID 9097040, PMID 2846511, PMID 8940025